One subsystem of ME_matrix_GlcAer_WT (opencobra/cobratoolbox), a genome-scale metabolic model of an organism or community that the file does not name: 15 reactions.
The model file names no subsystems; reactions are grouped by the subsystem or pathway that their identifiers have in BiGG, VMH, KEGG or MetaCyc, so a group may be only a fragment of its pathway.

1. 2,3-dihydroxybenzoylserine hydrolase
   H2O + 2,3-dihydroxybenzoylserine => ser-L + 2,3-Dihydroxybenzoate

2. Dihydroneopterin monophosphate dephosphorylase, EC 3.6.1, 3.6.1.-
   H2O + Dihydroneopterin monophosphate => Phosphate + Dihydroneopterin

3. Formaldehyde glutathione ligase (spontaneous), EC 4.4.1.22
   fald + Reduced glutathione <=> Hydroxymethylglutathione

4. Hypothetical enyme, EC 3.1.3.74
   H2O + Pyridoxamine 5'-phosphate => Phosphate + Pyridoxamine

5. NAD nucleosidase, EC 3.2.2.5, 3.2.2.6, 3.5.1.-
   H2O + NAD+ => H+ + ADPribose C15H21N5O14P2 + ncam

6. NADP phosphatase, EC 3.1.3.-, 3.1.3.1, 3.1.3.2
   H2O + NADP+ => NAD+ + Phosphate

7. Nicotinamide-nucleotide amidase, EC 3.5.1.42
   H2O + NMN C11H14N2O8P => Ammonium + Nicotinate D-ribonucleotide

8. NMN nucleosidase, EC 3.2.2.14
   H2O + NMN C11H14N2O8P => H+ + ncam + r5p

9. 2-Octaprenyl-3-methyl-6-methoxy-1,4-benzoquinol hydroxylase (anaerobic)
   2 ATP C10H12N5O13P3 + 3 H2O + NAD+ + 2-Octaprenyl-3-methyl-6-methoxy- 1,4-benzoquinol => 2 ADP C10H12N5O10P2 + 3 H+ + NADH + 2 Phosphate + 2-Octaprenyl-3-methyl-5-hydroxy-6-methoxy-1,4-benzoquinol

10. 2-octaprenyl-6-methoxyphenol hydroxylase (anaerobic)
   2 ATP C10H12N5O13P3 + 3 H2O + NAD+ + 2-Octaprenyl-6-methoxyphenol => 2 ADP C10H12N5O10P2 + 3 H+ + NADH + 2 Phosphate + 2-Octaprenyl-6-methoxy-1,4-benzoquinol

11. 2-Octaprenylphenol hydroxylase (anaerobic)
   2 ATP C10H12N5O13P3 + 3 H2O + NAD+ + 2oph => 2 ADP C10H12N5O10P2 + 3 H+ + NADH + 2 Phosphate + 2-Octaprenyl-6-hydroxyphenol

12. Pyridoxine 5'-phosphate oxidase (anaerboic
   NAD+ + Pyridoxine 5'-phosphate => H+ + NADH + Pyridoxal 5'-phosphate

13. Pyridoxal 5-phosphate phosphatase, EC 3.1.3.74
   H2O + Pyridoxal 5'-phosphate => Phosphate + pydx

14. Pyridoxine 5-phosphate phosphatase, EC 3.1.3.74
   H2O + Pyridoxine 5'-phosphate => Phosphate + Pyridoxine

15. Pyrimidine phosphatase, EC 3.1.3.-, 3.1.3.104
   H2O + 5-Amino-6-(5'-phosphoribitylamino)uracil => Phosphate + 4-(1-D-Ribitylamino)-5-aminouracil

Subsystem: Cofactor and Prosthetic Group Biosynthesis